Valine, leucine and isoleucine degradation in Neisseria meningitidis M7124
Subsystem of 1095685.4 (emmamglass/PATHGENN), a genome-scale metabolic model of Neisseria meningitidis M7124. It holds 12 reactions and 6 genes.
The model file names no subsystems; reactions are grouped by the subsystem or pathway that their identifiers have in BiGG, VMH, KEGG or MetaCyc, so a group may be only a fragment of its pathway.
Identifiers like nmc:NMC1833 are KEGG genes, often of other species, which seem to stand in for this genome's matching genes.

1. Valine Transaminase (rxn38055_c), EC 2.6.1.42, 2.6.1.6
   L-Valine + 2-Oxoglutarate <-> L-Glutamate + 3-Methyl-2-oxobutanoate  (cytosol)
   Genes: nmc:NMC1833

2. Isoleucine Transaminase (rxn38053_c), EC 2.6.1.42
   L-Isoleucine + 2-Oxoglutarate <-> L-Glutamate + 3MOP  (cytosol)
   Genes: nmc:NMC1833

3. BRANCHED-CHAINAMINOTRANSFERLEU-RXN (rxn38054_c), EC 2.6.1.42, 2.6.1.6, 2.6.1.67
   L-Leucine + 2-Oxoglutarate <-> L-Glutamate + 4MOP  (cytosol)
   Genes: nmc:NMC1833

4. 3-methyl-2-oxobutanoate dehydrogenase, 4-Methyl-2-oxopentanoate transforming (rxn35554_c), EC 1.2.4.4
   TPP + 4MOP + H+ <-> 3-Methyl-1-hydroxybutyl-TPP + CO2  (cytosol)
   Genes: sta:STHERM_c19760

5. 3-methyl-2-oxobutanoate dehydrogenase, 3-Methyl-2-oxopentanoate transforming (rxn35553_c), EC 1.2.4.4
   3MOP + TPP + H+ <-> 2-Methyl-1-hydroxybutyl-TPP + CO2  (cytosol)
   Genes: sta:STHERM_c19760

6. 3-methyl-2-oxobutanoate dehydrogenase (rxn35549_c), EC 1.2.4.4
   TPP + H+ + 3-Methyl-2-oxobutanoate <-> CO2 + 2-Methyl-1-hydroxypropyl-TPP  (cytosol)
   Genes: sta:STHERM_c19760

7. 3-methyl-2-oxobutanoate dehydrogenase, 2-Methyl-1-hydroxypropyl-ThPP transforming (rxn35551_c), EC 1.2.4.4
   2-Methyl-1-hydroxypropyl-TPP + Lipoamide <-> TPP + S-(2-Methylpropionyl)-dihydrolipoamide  (cytosol)
   Genes: sta:STHERM_c19760

8. 3-Hydroxy-2-methylpropanoate:NAD+ oxidoreductase (rxn35544_c), EC 1.1.1.31, 1.1.1.35
   (2R)-3-hydroxy-2-methylpropanoate + NAD <-> (2S)-2-methyl-3-oxopropanoate + NADH + H+  (cytosol)
   Genes: nmp:NMBB_1814

9. Isovaleryl-Coa Dehydrogenase (rxn27956_c), EC 1.3.8.4, 1.3.99.10, 1.3.99.3
   FAD + Isovaleryl-CoA <-> FADH2 + Dimethylacryloyl-CoA  (cytosol)
   Genes: pamn:JCM7685_2177 or sphz:E3D81_05400

10. Enoyl-Coa Hydratase, 3-Hydroxyisovaleryl-Coa Forming (rxn35541_c), EC 4.2.1.17
   H2O + Dimethylacryloyl-CoA <-> 3-Hydroxyisovaleryl-CoA  (cytosol)
   Genes: dex:HWD60_13890

11. (S)-3-Hydroxyisobutyryl-CoA hydro-lyase (rxn02949_c), EC 4.2.1.17
   Methacrylyl-CoA + H2O <-> (S)-3-Hydroxyisobutyryl-CoA  (cytosol)
   Genes: dex:HWD60_13890

12. Unsaturated Acyl-Coa Hydratase (rxn37861_c), EC 4.2.1.17
   2-methyl-3-hydroxy-butyryl-CoA <-> Tiglyl-CoA + H2O  (cytosol)
   Genes: dex:HWD60_13890

Genes: sta:STHERM_c19760, nmc:NMC1833, nmp:NMBB_1814, pamn:JCM7685_2177, sphz:E3D81_05400, dex:HWD60_13890